# Amino sugar and nucleotide sugar metabolism - Weissella ceti WS105
KEGG pathway wci00520
Organism: Weissella ceti WS105 (Prokaryotes > Bacteria > Bacilli > Weissella)
Projected from a reference pathway through KEGG orthologs, so not all of it need apply to this organism.
Class: Metabolism > Glycan biosynthesis and metabolism

## UDP-MurNAc biosynthesis, Fru-6P => UDP-MurNAc (module M00995, complete in this genome)
Step 1: D-Fructose 6-phosphate => D-Glucosamine 6-phosphate. L-Glutamine + D-Fructose 6-phosphate <=> L-Glutamate + D-Glucosamine 6-phosphate (R00768, EC 2.6.1.16). Catalysed by glutamine---fructose-6-phosphate transaminase (isomerizing): WS105_0814.
Step 2: D-Glucosamine 6-phosphate <=> alpha-D-Glucosamine 1-phosphate. alpha-D-Glucosamine 1-phosphate <=> D-Glucosamine 6-phosphate (R02060, EC 5.4.2.10). Catalysed by phosphoglucosamine mutase: WS105_0210.
Step 3: alpha-D-Glucosamine 1-phosphate => N-Acetyl-alpha-D-glucosamine 1-phosphate. Acetyl-CoA + alpha-D-Glucosamine 1-phosphate <=> CoA + N-Acetyl-alpha-D-glucosamine 1-phosphate (R05332, EC 2.3.1.157). Catalysed by bifunctional UDP-N-acetylglucosamine pyrophosphorylase / glucosamine-1-phosphate N-acetyltransferase: WS105_0045.
Step 4: N-Acetyl-alpha-D-glucosamine 1-phosphate => UDP-N-acetyl-alpha-D-glucosamine. UTP + N-Acetyl-alpha-D-glucosamine 1-phosphate <=> Diphosphate + UDP-N-acetyl-alpha-D-glucosamine (R00416, EC 2.7.7.23). Catalysed by bifunctional UDP-N-acetylglucosamine pyrophosphorylase / glucosamine-1-phosphate N-acetyltransferase: WS105_0045.
Step 5: UDP-N-acetyl-alpha-D-glucosamine => UDP-N-acetyl-3-(1-carboxyvinyl)-D-glucosamine. Phosphoenolpyruvate + UDP-N-acetyl-alpha-D-glucosamine <=> UDP-N-acetyl-3-(1-carboxyvinyl)-D-glucosamine + Orthophosphate (R00660, EC 2.5.1.7). Catalysed by UDP-N-acetylglucosamine 1-carboxyvinyltransferase: WS105_0062.
Step 6: UDP-N-acetyl-3-(1-carboxyvinyl)-D-glucosamine => UDP-N-acetylmuramate. UDP-N-acetylmuramate + NAD+ <=> UDP-N-acetyl-3-(1-carboxyvinyl)-D-glucosamine + NADH + H+ (R03191, EC 1.3.1.98). Catalysed by UDP-N-acetylmuramate dehydrogenase: WS105_0207. Alternatively: UDP-N-acetylmuramate + NADP+ <=> UDP-N-acetyl-3-(1-carboxyvinyl)-D-glucosamine + NADPH + H+ (R03192, EC 1.3.1.98). Catalysed by UDP-N-acetylmuramate dehydrogenase: WS105_0207.

## UDP-Glc biosynthesis, Glc => UDP-Glc (module M00549, complete in this genome)
Step 1: alpha-D-Glucose => alpha-D-Glucose 6-phosphate. ATP + alpha-D-Glucose <=> ADP + alpha-D-Glucose 6-phosphate (R01786, EC 2.7.1.2). Catalysed by glucokinase: WS105_1057.
Step 2: alpha-D-Glucose 6-phosphate <=> D-Glucose 1-phosphate. D-Glucose 1-phosphate <=> alpha-D-Glucose 6-phosphate (R00959, EC 5.4.2.2). Catalysed by phosphoglucomutase: WS105_0925.
Step 3: D-Glucose 1-phosphate <=> UDP-glucose. UTP + D-Glucose 1-phosphate <=> Diphosphate + UDP-glucose (R00289, EC 2.7.7.9). Catalysed by UTP--glucose-1-phosphate uridylyltransferase: WS105_0190.

## UDP-Galf biosynthesis, UDP-Glc => UDP-Galf (module M01004, complete in this genome)
Step 1: UDP-glucose <=> UDP-alpha-D-galactose (R00291, EC 5.1.3.2). Catalysed by UDP-glucose 4-epimerase: WS105_1166.
Step 2: UDP-alpha-D-galactose <=> UDP-alpha-D-galactofuranose (R00505, EC 5.4.99.9). Catalysed by UDP-galactopyranose mutase: WS105_0926.

## Further reactions
  D-Fructose 6-phosphate <=> D-Mannose 6-phosphate. D-Mannose 6-phosphate <=> D-Fructose 6-phosphate (R00772, EC 5.3.1.8). Catalysed by mannose-6-phosphate isomerase: WS105_1210.
  D-Glucosamine 6-phosphate => D-Fructose 6-phosphate. D-Glucosamine 6-phosphate + H2O <=> D-Fructose 6-phosphate + Ammonia (R00765, EC 3.5.99.6). Catalysed by glucosamine-6-phosphate deaminase: WS105_0973.
  N-Acetyl-D-glucosamine 6-phosphate => D-Glucosamine 6-phosphate. N-Acetyl-D-glucosamine 6-phosphate + H2O <=> D-Glucosamine 6-phosphate + Acetate (R02059, EC 3.5.1.25). Catalysed by N-acetylglucosamine-6-phosphate deacetylase: WS105_0110.
  N-Acetyl-D-glucosamine => N-Acetyl-D-glucosamine 6-phosphate. Protein N(pi)-phospho-L-histidine + N-Acetyl-D-glucosamine <=> Protein histidine + N-Acetyl-D-glucosamine 6-phosphate (R05199, EC 2.7.1.193). Catalysed by sugar PTS system EIIA component: WS105_1292.
  N-Acetylmuramate => N-Acetylmuramic acid 6-phosphate. N-Acetylmuramate + Protein N(pi)-phospho-L-histidine <=> N-Acetylmuramic acid 6-phosphate + Protein histidine (R08559, EC 2.7.1.192). Catalysed by sugar PTS system EIIA component: WS105_1292.
  alpha-D-Glucose 6-phosphate <=> beta-D-Fructose 6-phosphate (R02740, EC 5.3.1.9). Catalysed by glucose-6-phosphate isomerase: WS105_0171.
  alpha-D-Glucose 6-phosphate <=> D-Fructose 6-phosphate (R13199, EC 5.3.1.9). Catalysed by glucose-6-phosphate isomerase: WS105_0171.
  UDP-L-arabinose <=> UDP-L-arabinofuranose (R09009, EC 5.4.99.9). Catalysed by UDP-galactopyranose mutase: WS105_0926.
  D-Mannose => D-Mannose 6-phosphate. Protein N(pi)-phospho-L-histidine + D-Mannose <=> Protein histidine + D-Mannose 6-phosphate (R02630, EC 2.7.1.191). Catalysed by mannose PTS system EIIAB component: WS105_0954; mannose PTS system EIIC component: WS105_0953; mannose PTS system EIID component: WS105_0952.
  D-Glucose => alpha-D-Glucose 6-phosphate. Protein N(pi)-phospho-L-histidine + D-Glucose <=> Protein histidine + alpha-D-Glucose 6-phosphate (R02738, EC 2.7.1.199). Catalysed by sugar PTS system EIIA component: WS105_1292.

## Modules complete in this genome
  UDP-Glc biosynthesis, Glc => UDP-Glc (M00549)
  UDP-GlcNAc biosynthesis, prokaryotes, Fru-6P => UDP-GlcNAc (M00909)
  UDP-MurNAc biosynthesis, Fru-6P => UDP-MurNAc (M00995)
  UDP-Galf biosynthesis, UDP-Glc => UDP-Galf (M01004)
